Ubiquinone and other terpenoid-quinone biosynthesis in Clostridium botulinum A str. ATCC 3502
Subsystem of AGORA 1.03 Clostridium botulinum A str. ATCC 3502, a genome-scale metabolic model of Clostridium botulinum A str. ATCC 3502. It holds 10 reactions and 1 gene.

1. isochorismate synthase (ICHORS), EC 5.4.4.2
   chorismate <-> Isochorismate  (cytosol)

2. 2 succinyl 6 hydroxy 2 4 cyclohexadiene 1 carboxylate synthase (2S6HCC)
   2-Oxoglutarate + H+ + Isochorismate <-> 2-Succinyl-6-hydroxy-2,4-cyclohexadiene-1-carboxylate + CO2 + pyruvate  (cytosol)

3. O-succinylbenzoate-CoA synthase (SUCBZS), EC 4.2.1.113
   2-Succinyl-6-hydroxy-2,4-cyclohexadiene-1-carboxylate -> H2O + o-Succinylbenzoate  (cytosol)

4. o-succinylbenzoate-CoA ligase (SUCBZL), EC 6.2.1.26
   ATP + CoA + o-Succinylbenzoate -> AMP + Diphosphate + O-Succinylbenzoyl-CoA  (cytosol)

5. naphthoate synthase (NPHS), EC 4.1.3.36
   O-Succinylbenzoyl-CoA -> CoA + 1,4-Dihydroxy-2-naphthoate  (cytosol)

6. 1,4-dihydroxy-2-naphthoate octaprenyltransferase (DHNAOT4), EC 2.5.1.74
   1,4-Dihydroxy-2-naphthoate + H+ + all-trans-Octaprenyl diphosphate -> 2-Demethylmenaquinol 8 + CO2 + Diphosphate  (cytosol)
   Genes: unknown gene

7. S-adenosylmethione:2-demthylmenaquinone methyltransferase (menaquinone 7), reversed (AMMQT7rev)
   S-Adenosyl-L-homocysteine + H+ + Menaquinone 7 -> 2-Demethylmenaquinone 7 + S-Adenosyl-L-methionine  (cytosol)
   Genes: unknown gene

8. 1,4-dihydroxy-2-naphthoate polyprenyltransferase (DHNAOT7)
   2-Demethylmenaquinone 7 + CO2 + NADH + Diphosphate -> 1,4-Dihydroxy-2-naphthoate + all-trans-Heptaprenyl diphosphate + NAD+  (cytosol)
   Genes: unknown gene

9. S-adenosylmethione:2-demthylmenaquinone methyltransferase (menaquinone 8) (AMMQT8r)
   2-Demethylmenaquinone 8 + S-Adenosyl-L-methionine <-> S-Adenosyl-L-homocysteine + H+ + Menaquinone 8  (cytosol)
   Genes: g.1398.peg.3148

10. 2-heptaprenyl-1,4-naphthoquinone methyltransferase (EC 2.1.1.163) (PHYQS)
   S-Adenosyl-L-methionine + Demethylphylloquinone <-> S-Adenosyl-L-homocysteine + H+ + phylloquinone  (cytosol)
   Genes: g.1398.peg.3148